Path2Models BMID000000141356: Sesquiterpenoid and triterpenoid biosynthesis
Organism: Zymomonas mobilis subsp. pomaceae (strain ATCC 29192 / JCM 10191 / NBRC 13757 / NCIMB 11200 / NRRL B-4491)
2 reactions and 1 gene.
The model assigns no subsystems; reactions are grouped by the KEGG pathway of their KEGG reaction, so a group may be only a fragment of its pathway. Arrows are two-way because the pipeline did not curate directions.

1. squalene mutase (cyclizing), EC 5.4.99.17
   squalene <=> hop-22(29)-ene  (intracellular)
   Genes: Zymop_0393
   KEGG R07322

2. squalene mutase (cyclizing), EC 4.2.1.129, 5.4.99.17
   H2O + squalene <=> hopan-22-ol  (intracellular)
   Genes: Zymop_0393
   KEGG R07323